Pathway: Biosynthesis of secondary metabolites - Perognathus longimembris pacificus (Pacific pocket mouse) (part 1 of 3)
KEGG pathway plop01110
Organism: Perognathus longimembris pacificus (Pacific pocket mouse) (Eukaryotes > Animals > Mammals > Rodents)
Derived from the reference map by orthology, which does not show that the pathway is active here.
Class: Pathway map

Heme biosynthesis, animals and fungi, glycine => heme (module M00868, complete in this genome):
Step 1: Glycine <=> 5-Aminolevulinate. Succinyl-CoA + Glycine <=> 5-Aminolevulinate + CoA + CO2 (R00830, EC 2.3.1.37). Catalysed by 5-aminolevulinate synthase: Alas1 (125342534), Alas2 (125344238).
Step 2: 5-Aminolevulinate <=> Porphobilinogen. 2 5-Aminolevulinate <=> Porphobilinogen + 2 H2O (R00036, EC 4.2.1.24). Catalysed by porphobilinogen synthase: Alad (125346748).
Step 3: Porphobilinogen <=> Hydroxymethylbilane. 4 Porphobilinogen + H2O <=> Hydroxymethylbilane + 4 Ammonia (R00084, EC 2.5.1.61). Catalysed by hydroxymethylbilane synthase: Hmbs (125349642).
Step 4: Hydroxymethylbilane <=> Uroporphyrinogen III. Hydroxymethylbilane <=> Uroporphyrinogen III + H2O (R03165, EC 4.2.1.75). Catalysed by uroporphyrinogen-III synthase: Uros (125345949).
Step 5: Uroporphyrinogen III <=> Coproporphyrinogen III. Uroporphyrinogen III <=> Coproporphyrinogen III + 4 CO2 (R03197, EC 4.1.1.37). Catalysed by uroporphyrinogen decarboxylase: Urod (125355070).
Step 6: Coproporphyrinogen III <=> Protoporphyrinogen IX. Coproporphyrinogen III + Oxygen <=> Protoporphyrinogen IX + 2 CO2 + 2 H2O (R03220, EC 1.3.3.3). Catalysed by coproporphyrinogen III oxidase: Cpox (125351611).
Step 7: Protoporphyrinogen IX <=> Protoporphyrin. Protoporphyrinogen IX + 3 Oxygen <=> Protoporphyrin + 3 Hydrogen peroxide (R03222, EC 1.3.3.4). Catalysed by protoporphyrinogen/coproporphyrinogen III oxidase: Ppox (125359330).
Step 8: Protoporphyrin <=> Heme. Protoporphyrin + Fe2+ <=> Heme + 2 H+ (R00310, EC 4.98.1.1). Catalysed by protoporphyrin/coproporphyrin ferrochelatase: Fech (125364107).

C5 isoprenoid biosynthesis, mevalonate pathway (module M00095, complete in this genome):
Step 1: Acetyl-CoA <=> Acetoacetyl-CoA. 2 Acetyl-CoA <=> CoA + Acetoacetyl-CoA (R00238, EC 2.3.1.16, 2.3.1.9). Catalysed by acetyl-CoA C-acetyltransferase: Acat1 (125349553), 125357459, 125357460; acetyl-CoA acyltransferase 2: Acaa2 (125364172); acetyl-CoA acyltransferase: Hadhb (125356662); acetyl-CoA acyltransferase 1: Acaa1 (125342410), 125345115.
Step 2: Acetoacetyl-CoA + Acetyl-CoA <=> (S)-3-Hydroxy-3-methylglutaryl-CoA. (S)-3-Hydroxy-3-methylglutaryl-CoA + CoA <=> Acetyl-CoA + H2O + Acetoacetyl-CoA (R01978, EC 2.3.3.10). Catalysed by hydroxymethylglutaryl-CoA synthase: 125350266, Hmgcs2 (125355485), Hmgcs1 (125367524).
Step 3: (S)-3-Hydroxy-3-methylglutaryl-CoA <=> (R)-Mevalonate. (R)-Mevalonate + CoA + 2 NADP+ <=> (S)-3-Hydroxy-3-methylglutaryl-CoA + 2 NADPH + 2 H+ (R02082, EC 1.1.1.34). Catalysed by hydroxymethylglutaryl-CoA reductase (NADPH): Hmgcr (125367607).
Step 4: (R)-Mevalonate <=> (R)-5-Phosphomevalonate. ATP + (R)-Mevalonate <=> ADP + (R)-5-Phosphomevalonate (R02245, EC 2.7.1.36). Catalysed by mevalonate kinase: Mvk (125349029).
Step 5: (R)-5-Phosphomevalonate <=> (R)-5-Diphosphomevalonate. ATP + (R)-5-Phosphomevalonate <=> ADP + (R)-5-Diphosphomevalonate (R03245, EC 2.7.4.2). Catalysed by phosphomevalonate kinase: Pmvk (125359880).
Step 6: (R)-5-Diphosphomevalonate <=> Isopentenyl diphosphate. ATP + (R)-5-Diphosphomevalonate <=> ADP + Orthophosphate + Isopentenyl diphosphate + CO2 (R01121, EC 4.1.1.33). Catalysed by diphosphomevalonate decarboxylase: Mvd (125358086).
Step 7: Isopentenyl diphosphate <=> Dimethylallyl diphosphate (R01123, EC 5.3.3.2). Catalysed by isopentenyl-diphosphate Delta-isomerase: 125367285, 125367332.

C10-C20 isoprenoid biosynthesis, non-plant eukaryotes (module M00367, complete in this genome):
Step 1: Dimethylallyl diphosphate + Isopentenyl diphosphate <=> Geranyl diphosphate. Dimethylallyl diphosphate + Isopentenyl diphosphate <=> Diphosphate + Geranyl diphosphate (R01658, EC 2.5.1.1). Catalysed by farnesyl diphosphate synthase: Fdps (125359211); geranylgeranyl diphosphate synthase, type III: Ggps1 (125367109).
Step 2: Geranyl diphosphate + Isopentenyl diphosphate <=> trans,trans-Farnesyl diphosphate. Geranyl diphosphate + Isopentenyl diphosphate <=> Diphosphate + trans,trans-Farnesyl diphosphate (R02003, EC 2.5.1.10). Catalysed by farnesyl diphosphate synthase: Fdps; geranylgeranyl diphosphate synthase, type III: Ggps1.
Step 3: trans,trans-Farnesyl diphosphate + Isopentenyl diphosphate <=> Geranylgeranyl diphosphate. trans,trans-Farnesyl diphosphate + Isopentenyl diphosphate <=> Diphosphate + Geranylgeranyl diphosphate (R02061, EC 2.5.1.29). Catalysed by geranylgeranyl diphosphate synthase, type III: Ggps1.

Ergocalciferol biosynthesis, FPP => ergosterol/ergocalciferol (module M00102, partly present):
Step 1: trans,trans-Farnesyl diphosphate <=> Presqualene diphosphate. 2 trans,trans-Farnesyl diphosphate <=> Diphosphate + Presqualene diphosphate (R00702, EC 2.5.1.21). Catalysed by farnesyl-diphosphate farnesyltransferase: Fdft1 (125339461).
Step 2: Presqualene diphosphate <=> Squalene. Presqualene diphosphate + NADPH + H+ <=> Diphosphate + Squalene + NADP+ (R02872, EC 2.5.1.21). Catalysed by farnesyl-diphosphate farnesyltransferase: Fdft1.
Step 3: Squalene <=> (S)-2,3-Epoxysqualene. Squalene + Oxygen + [Reduced NADPH---hemoprotein reductase] <=> (S)-2,3-Epoxysqualene + [Oxidized NADPH---hemoprotein reductase] + H2O (R02874, EC 1.14.14.17). Catalysed by squalene monooxygenase: Sqle (125360436).
Step 4: (S)-2,3-Epoxysqualene <=> Lanosterol (R03199, EC 5.4.99.7). Catalysed by lanosterol synthase: Lss (125351376).
Step 5: Lanosterol <=> 4,4-Dimethyl-5alpha-cholesta-8,14,24-trien-3beta-ol. Reaction R05640. No gene is listed for this step.
Step 6: 4,4-Dimethyl-5alpha-cholesta-8,14,24-trien-3beta-ol <=> 14-Demethyllanosterol. 14-Demethyllanosterol + NADP+ <=> 4,4-Dimethyl-5alpha-cholesta-8,14,24-trien-3beta-ol + NADPH + H+ (R05639, EC 1.3.1.70). Catalysed by Delta14-sterol reductase: Tm7sf2 (125361293); Delta14-sterol reductase (lamin-B receptor): Lbr (125359715).
Step 7: 14-Demethyllanosterol <=> 4alpha-Methylzymosterol-4-carboxylate. 14-Demethyllanosterol + 6 Ferrocytochrome b5 + 3 Oxygen + 6 H+ <=> 4alpha-Methylzymosterol-4-carboxylate + 6 Ferricytochrome b5 + 4 H2O (R07509, EC 1.14.18.9). Catalysed by methylsterol monooxygenase: Msmo1 (125339589), 125347930.
Step 8: 4alpha-Methylzymosterol-4-carboxylate <=> 3-Keto-4-methylzymosterol. 4alpha-Methylzymosterol-4-carboxylate + NADP+ <=> 3-Keto-4-methylzymosterol + NADPH + H+ + CO2 (R07494, EC 1.1.1.170). Catalysed by sterol-4alpha-carboxylate 3-dehydrogenase (decarboxylating): Nsdhl (125343779).
Step 9: 3-Keto-4-methylzymosterol <=> 4alpha-Methylzymosterol. 3-Keto-4-methylzymosterol + NADPH + H+ <=> 4alpha-Methylzymosterol + NADP+ (R07495, EC 1.1.1.270). Catalysed by 17beta-estradiol 17-dehydrogenase / 3beta-hydroxysteroid 3-dehydrogenase: Hsd17b7 (125359559).
Step 10: 4alpha-Methylzymosterol <=> 4alpha-Carboxy-5alpha-cholesta-8,24-dien-3beta-ol. 4alpha-Methylzymosterol + 6 Ferrocytochrome b5 + 3 Oxygen + 6 H+ <=> 4alpha-Carboxy-5alpha-cholesta-8,24-dien-3beta-ol + 6 Ferricytochrome b5 + 4 H2O (R12403, EC 1.14.18.9). Catalysed by methylsterol monooxygenase: Msmo1, 125347930.
Step 11: 4alpha-Carboxy-5alpha-cholesta-8,24-dien-3beta-ol <=> Zymosterone. 4alpha-Carboxy-5alpha-cholesta-8,24-dien-3beta-ol + NADP+ <=> Zymosterone + NADPH + H+ + CO2 (R12404, EC 1.1.1.170). Catalysed by sterol-4alpha-carboxylate 3-dehydrogenase (decarboxylating): Nsdhl.
Step 12: Zymosterone <=> Zymosterol. Zymosterone + NADPH + H+ <=> Zymosterol + NADP+ (R12405, EC 1.1.1.270). Catalysed by 17beta-estradiol 17-dehydrogenase / 3beta-hydroxysteroid 3-dehydrogenase: Hsd17b7.
Step 13: Zymosterol <=> Fecosterol. Reaction R04427. No gene is listed for this step.
Step 14: Fecosterol => Episterol. Reaction R07497. No gene is listed for this step.
Step 15: Episterol <=> 5-Dehydroepisterol. Episterol + 2 Ferrocytochrome b5 + Oxygen + 2 H+ <=> 5-Dehydroepisterol + 2 Ferricytochrome b5 + 2 H2O (R07491, EC 1.14.19.20). Catalysed by Delta7-sterol 5-desaturase: Sc5d (125349668).
Step 16: 5-Dehydroepisterol <=> Ergosta-5,7,22,24(28)-tetraen-3beta-ol. Reaction R07506. No gene is listed for this step.
Step 17: Ergosta-5,7,22,24(28)-tetraen-3beta-ol <=> Ergosterol. Reaction R05641. No gene is listed for this step.
Step 18: Ergosterol => Vitamin D2. Ergosterol + hn <=> Vitamin D2 (R03677). Non-enzymatic.

Photorespiration (module M00532, partly present):
Step 1: D-Ribulose 1,5-bisphosphate <=> 2-Phosphoglycolate + 3-Phospho-D-glycerate. Reaction R03140. No gene is listed for this step.
Step 2: 2-Phosphoglycolate <=> Glycolate. 2-Phosphoglycolate + H2O <=> Glycolate + Orthophosphate (R01334, EC 3.1.3.18). Catalysed by phosphoglycolate phosphatase: Pgp (125340816).
Step 3: Glycolate + Oxygen <=> Glyoxylate + Hydrogen peroxide (R00475, EC 1.1.3.15). Catalysed by (S)-2-hydroxy-acid oxidase: 125344740, 125345250, 125345255, Hao1 (125352326), 125355480, 125355482.
Step 4: Hydrogen peroxide <=> Oxygen. 2 Hydrogen peroxide <=> Oxygen + 2 H2O (R00009, EC 1.11.1.6). Catalysed by catalase: Cat (125362305).
Step 5: From the product of step 3: Glyoxylate + L-Glutamate <=> 2-Oxoglutarate + Glycine. Glycine + 2-Oxoglutarate <=> Glyoxylate + L-Glutamate (R00372, EC 2.6.1.44). Catalysed by alanine-glyoxylate transaminase / (R)-3-amino-2-methylpropionate-pyruvate transaminase: Agxt2 (125367682).
* Alternative to step 5: Glyoxylate => Glycine. L-Alanine + Glyoxylate <=> Pyruvate + Glycine (R00369, EC 2.6.1.44). Catalysed by alanine-glyoxylate transaminase / (R)-3-amino-2-methylpropionate-pyruvate transaminase: Agxt2.
Step 6: Glycine <=> L-Serine. 5,10-Methylenetetrahydrofolate + Glycine + H2O <=> Tetrahydrofolate + L-Serine (R00945, EC 2.1.2.1). Catalysed by glycine hydroxymethyltransferase: Shmt2 (125362415), Shmt1 (125366186).
Step 7: L-Serine + Glyoxylate <=> Hydroxypyruvate + Glycine. Reaction R00588. No gene is listed for this step.
Step 8: Hydroxypyruvate <=> D-Glycerate. D-Glycerate + NAD+ <=> Hydroxypyruvate + NADH + H+ (R01388, EC 1.1.1.81). Catalysed by glyoxylate/hydroxypyruvate reductase: Grhpr (125343815). Alternatively: D-Glycerate + NADP+ <=> Hydroxypyruvate + NADPH + H+ (R01392, EC 1.1.1.79, 1.1.1.81). Catalysed by glyoxylate/hydroxypyruvate reductase: Grhpr.
Step 9: D-Glycerate <=> 3-Phospho-D-glycerate. Reaction R01514. No gene is listed for this step.
Step 10: From the product of step 7: Glycine <=> Ammonia. Glycine + Tetrahydrofolate + NAD+ <=> 5,10-Methylenetetrahydrofolate + Ammonia + CO2 + NADH + H+ (R01221, EC 1.4.1.27). Catalysed by glycine cleavage system P protein (glycine dehydrogenase): Gldc (125351921); dihydrolipoyl dehydrogenase: Dld (125346880); glycine cleavage system T protein (aminomethyltransferase): Amt (125342577); glycine cleavage system H protein: 125350875, Gcsh (125358148), 125360625, 125361003, 125365103, 125367643.

Ornithine-ammonia cycle (module M00978, partly present):
Step 1: Ammonia <=> L-Glutamine. ATP + L-Glutamate + Ammonia <=> ADP + Orthophosphate + L-Glutamine (R00253, EC 6.3.1.2). Catalysed by glutamine synthetase: Glul (125359085).
Step 2: L-Glutamine <=> Carbamoyl phosphate. 2 ATP + L-Glutamine + HCO3- + H2O <=> 2 ADP + Orthophosphate + L-Glutamate + Carbamoyl phosphate (R00575, EC 6.3.5.5). Catalysed by carbamoyl-phosphate synthase / aspartate carbamoyltransferase / dihydroorotase: Cad (125356640).
Step 3: Carbamoyl phosphate <=> L-Citrulline. Carbamoyl phosphate + L-Ornithine <=> Orthophosphate + L-Citrulline (R01398, EC 2.1.3.3). Catalysed by ornithine carbamoyltransferase: Otc (125343791).
Step 4: L-Citrulline <=> N-(L-Arginino)succinate. ATP + L-Citrulline + L-Aspartate <=> AMP + Diphosphate + N-(L-Arginino)succinate (R01954, EC 6.3.4.5). Catalysed by argininosuccinate synthase: Ass1 (125350414).
Step 5: N-(L-Arginino)succinate <=> L-Arginine. N-(L-Arginino)succinate <=> Fumarate + L-Arginine (R01086, EC 4.3.2.1). Catalysed by argininosuccinate lyase: Asl (125338621).
Step 6: L-Arginine <=> CO2 + Ammonia. Reaction R13308. No gene is listed for this step.

Glyoxylate cycle (module M00012, partly present):
Step 1: Acetyl-CoA + Oxaloacetate <=> Citrate. Citrate + CoA <=> Acetyl-CoA + H2O + Oxaloacetate (R00351, EC 2.3.3.1). Catalysed by citrate synthase: Cs (125362833).
Step 2: Citrate <=> cis-Aconitate. Citrate <=> cis-Aconitate + H2O (R01325, EC 4.2.1.3). Catalysed by aconitate hydratase: Aco2 (125357846), Aco1 (125362348).
Step 3: cis-Aconitate <=> Isocitrate. Isocitrate <=> cis-Aconitate + H2O (R01900, EC 4.2.1.3). Catalysed by aconitate hydratase: Aco2, Aco1.
Step 4: Isocitrate <=> Glyoxylate. Reaction R00479. No gene is listed for this step.
Step 5: Acetyl-CoA + Glyoxylate => (S)-Malate. Reaction R00472 or R00473 then R10612. No gene is listed for this step.
Step 6: (S)-Malate <=> Oxaloacetate. (S)-Malate + NAD+ <=> Oxaloacetate + NADH + H+ (R00342, EC 1.1.1.37). Catalysed by malate dehydrogenase: Mdh1 (125356249); malate dehydrogenase: Mdh2 (125368146).

Further reactions:
* 4alpha-Methyl-5alpha-ergosta-8,14,24(28)-trien-3beta-ol <=> 4alpha-Methylfecosterol. 4alpha-Methyl-5alpha-ergosta-8,14,24(28)-trien-3beta-ol + NADPH + H+ <=> 4alpha-Methylfecosterol + NADP+ (R07483, EC 1.3.1.70). Catalysed by Delta14-sterol reductase: Tm7sf2.
* 4alpha-Methylfecosterol <=> 24-Methylenelophenol (R07484, EC 5.3.3.5). Catalysed by cholestenol Delta-isomerase: Ebp (125343905).
* Delta7-Avenasterol <=> 5-Dehydroavenasterol. Delta7-Avenasterol + 2 Ferrocytochrome b5 + Oxygen + 2 H+ <=> 5-Dehydroavenasterol + 2 Ferricytochrome b5 + 2 H2O (R07486, EC 1.14.19.20). Catalysed by Delta7-sterol 5-desaturase: Sc5d.
* 5-Dehydroavenasterol <=> Isofucosterol (R07487, EC 1.3.1.21). Catalysed by 7-dehydrocholesterol reductase: Dhcr7 (125362268).
* Isofucosterol <=> beta-Sitosterol. Isofucosterol + NADPH + H+ <=> beta-Sitosterol + NADP+ (R07488, EC 1.3.1.-). Catalysed by Delta24-sterol reductase: Dhcr24 (125355206).
* 5-Dehydroepisterol <=> 24-Methylenecholesterol (R07492, EC 1.3.1.21). Catalysed by 7-dehydrocholesterol reductase: Dhcr7.
* 24-Methylenecholesterol <=> Campesterol. 24-Methylenecholesterol + NADPH + H+ <=> Campesterol + NADP+ (R07493, EC 1.3.1.-). Catalysed by Delta24-sterol reductase: Dhcr24.
* OPC8-CoA <=> trans-2-Enoyl-OPC8-CoA. OPC8-CoA + FAD <=> trans-2-Enoyl-OPC8-CoA + FADH2 (R07888, EC 1.3.3.6). Catalysed by acyl-CoA oxidase: Acox3 (125364772), Acox1 (125366035).
* 3-Oxo-OPC8-CoA <=> OPC6-CoA. OPC6-CoA + Acetyl-CoA <=> CoA + 3-Oxo-OPC8-CoA (R07891, EC 2.3.1.16). Catalysed by acetyl-CoA acyltransferase 1: Acaa1, 125345115.
* OPC6-CoA <=> trans-2-Enoyl-OPC6-CoA. OPC6-CoA + FAD <=> trans-2-Enoyl-OPC6-CoA + FADH2 (R07892, EC 1.3.3.6). Catalysed by acyl-CoA oxidase: Acox3, Acox1.
* 3-Oxo-OPC6-CoA <=> OPC4-CoA. OPC4-CoA + Acetyl-CoA <=> CoA + 3-Oxo-OPC6-CoA (R07895, EC 2.3.1.16). Catalysed by acetyl-CoA acyltransferase 1: Acaa1, 125345115.
* OPC4-CoA <=> trans-2-Enoyl-OPC4-CoA. OPC4-CoA + FAD <=> trans-2-Enoyl-OPC4-CoA + FADH2 (R07896, EC 1.3.3.6). Catalysed by acyl-CoA oxidase: Acox3, Acox1.
* 3-Oxo-OPC4-CoA <=> (+)-7-Isojasmonic acid CoA. (+)-7-Isojasmonic acid CoA + Acetyl-CoA <=> CoA + 3-Oxo-OPC4-CoA (R07899, EC 2.3.1.16). Catalysed by acetyl-CoA acyltransferase 1: Acaa1, 125345115.
* 3-Methyl-2-oxobutanoic acid <=> L-Valine. L-Valine + 2-Oxoglutarate <=> 3-Methyl-2-oxobutanoic acid + L-Glutamate (R01214, EC 2.6.1.42). Catalysed by branched-chain amino acid aminotransferase: Bcat2 (125338859), Bcat1 (125342853).
* (S)-3-Methyl-2-oxopentanoic acid <=> L-Isoleucine. L-Isoleucine + 2-Oxoglutarate <=> (S)-3-Methyl-2-oxopentanoic acid + L-Glutamate (R02199, EC 2.6.1.42). Catalysed by branched-chain amino acid aminotransferase: Bcat2, Bcat1.
* L-Glutamate <=> L-Glutamyl-tRNA(Glu). tRNA(Glu) + L-Glutamate + ATP <=> L-Glutamyl-tRNA(Glu) + Diphosphate + AMP (R05578, EC 6.1.1.17). Catalysed by glutamyl-tRNA synthetase: Ears2 (125340344); bifunctional glutamyl/prolyl-tRNA synthetase: Eprs1 (125359060).
* Riboflavin <=> FMN. ATP + Riboflavin <=> ADP + FMN (R00549, EC 2.7.1.26). Catalysed by riboflavin kinase: Rfk (125340548).
* FMN <=> FAD. ATP + FMN <=> Diphosphate + FAD (R00161, EC 2.7.7.2). Catalysed by FAD synthetase: Flad1 (125360002).
* 4-Hydroxybenzoate + all-trans-Polyprenyl diphosphate <=> 4-Hydroxy-3-polyprenylbenzoate. all-trans-Polyprenyl diphosphate + 4-Hydroxybenzoate <=> 4-Hydroxy-3-polyprenylbenzoate + Diphosphate (R05000, EC 2.5.1.39). Catalysed by 4-hydroxybenzoate polyprenyltransferase: Coq2 (125364646).
* 2-Methoxy-6-all-trans-polyprenyl-1,4-benzoquinol <=> 5-Methoxy-2-methyl-3-(all-trans-polyprenyl)benzene-1,4-diol. S-Adenosyl-L-methionine + 2-Methoxy-6-all-trans-polyprenyl-1,4-benzoquinol <=> S-Adenosyl-L-homocysteine + 5-Methoxy-2-methyl-3-(all-trans-polyprenyl)benzene-1,4-diol (R09737, EC 2.1.1.201). Catalysed by 2-methoxy-6-polyprenyl-1,4-benzoquinol methylase: Coq5 (125349051).
* 5-Methoxy-2-methyl-3-(all-trans-polyprenyl)benzene-1,4-diol <=> 3-Demethylubiquinol. 5-Methoxy-2-methyl-3-(all-trans-polyprenyl)benzene-1,4-diol + Reduced acceptor + Oxygen <=> 3-Demethylubiquinol + Acceptor + H2O (R12067, EC 1.14.99.60). Catalysed by 3-demethoxyubiquinol 3-hydroxylase: Coq7 (125340639).
* D-Fructose 6-phosphate <=> D-Mannose 6-phosphate. D-Mannose 6-phosphate <=> D-Fructose 6-phosphate (R00772, EC 5.3.1.8). Catalysed by mannose-6-phosphate isomerase: Mpi (125368492).
* D-Mannose 6-phosphate <=> D-Mannose 1-phosphate (R01818, EC 5.4.2.8). Catalysed by phosphomannomutase: Pmm2 (125340382), Pmm1 (125357798).
* D-Mannose 1-phosphate <=> GDP-mannose. GTP + D-Mannose 1-phosphate <=> Diphosphate + GDP-mannose (R00885, EC 2.7.7.13). Catalysed by mannose-1-phosphate guanylyltransferase: Gmppb (125342578), Gmppa (125350269).
* L-Galactose <=> L-Galactono-1,4-lactone. L-Galactose + NAD+ <=> L-Galactono-1,4-lactone + NADH + H+ (R07675, EC 1.1.1.122). Catalysed by D-threo-aldose 1-dehydrogenase: Hsd17b14 (125338867).
* L-Methionine <=> S-Adenosyl-L-methionine. Orthophosphate + Diphosphate + S-Adenosyl-L-methionine <=> ATP + L-Methionine + H2O (R00177, EC 2.5.1.6). Catalysed by S-adenosylmethionine synthetase: Mat2b (125342067), Mat1a (125346516), Mat2a (125356226).
* L-Tryptophan <=> Tryptamine. L-Tryptophan <=> Tryptamine + CO2 (R00685, EC 4.1.1.105, 4.1.1.28). Catalysed by aromatic-L-amino-acid/L-tryptophan decarboxylase: Ddc (125346752).
* Amylose <=> Starch (R02110, EC 2.4.1.18). Catalysed by 1,4-alpha-glucan branching enzyme: Gbe1 (125351573).
* L-Aspartate <=> beta-Alanine. L-Aspartate <=> beta-Alanine + CO2 (R00489, EC 4.1.1.11, 4.1.1.15). Catalysed by glutamate decarboxylase: Gad1 (125349983), Gad2 (125366848); sulfinoalanine decarboxylase / aspartate 1-decarboxylase: Gadl1 (125353129), Csad (125364203).
* dTDP-glucose <=> dTDP-4-oxo-6-deoxy-D-glucose. dTDP-glucose <=> dTDP-4-oxo-6-deoxy-D-glucose + H2O (R06513, EC 4.2.1.46). Catalysed by dTDP-glucose 4,6-dehydratase: Tgds (125348170).
* Phenylpyruvate <=> L-Phenylalanine. L-Phenylalanine + 2-Oxoglutarate <=> Phenylpyruvate + L-Glutamate (R00694, EC 2.6.1.1, 2.6.1.5). Catalysed by tyrosine aminotransferase: Tat (125357973); aspartate aminotransferase, cytoplasmic: Got1l1 (125339392), Got1 (125346179); aspartate aminotransferase, mitochondrial: Got2 (125358379).
* 24-Methylenecholesterol <=> 24-epi-Campesterol. 24-Methylenecholesterol + NADPH + H+ <=> 24-epi-Campesterol + NADP+ (R11096, EC 1.3.1.-). Catalysed by Delta24-sterol reductase: Dhcr24.
* trans,trans-Farnesyl diphosphate <=> ditrans,polycis-Polyprenyl diphosphate. trans,trans-Farnesyl diphosphate + n Isopentenyl diphosphate <=> ditrans,polycis-Polyprenyl diphosphate + n Diphosphate (R05556, EC 2.5.1.87). Catalysed by ditrans,polycis-polyprenyl diphosphate synthase: Dhdds (125354764).
* trans,trans-Farnesyl diphosphate <=> all-trans-Decaprenyl diphosphate. trans,trans-Farnesyl diphosphate + 7 Isopentenyl diphosphate <=> all-trans-Decaprenyl diphosphate + 7 Diphosphate (R09249, EC 2.5.1.91). Catalysed by decaprenyl-diphosphate synthase subunit 1: Pdss1 (125367247); decaprenyl-diphosphate synthase subunit 2: Pdss2 (125357545).
* trans,trans-Farnesyl diphosphate <=> S-Farnesyl protein. trans,trans-Farnesyl diphosphate + Protein-cysteine <=> S-Farnesyl protein + Diphosphate (R09844, EC 2.5.1.58). Catalysed by protein farnesyltransferase subunit beta: Fntb (125363555); protein farnesyltransferase/geranylgeranyltransferase type-1 subunit alpha: Fnta (125339349).
* S-Farnesyl protein <=> Protein C-terminal S-farnesyl-L-cysteine. S-Farnesyl protein + H2O <=> Protein C-terminal S-farnesyl-L-cysteine + Peptide (R09845, EC 3.4.24.84). Catalysed by STE24 endopeptidase: Zmpste24 (125354979); intramembrane prenyl-peptidase: Rce1 (125361277).
* Protein C-terminal S-farnesyl-L-cysteine <=> Protein C-terminal S-farnesyl-L-cysteine methyl ester. S-Adenosyl-L-methionine + Protein C-terminal S-farnesyl-L-cysteine <=> S-Adenosyl-L-homocysteine + Protein C-terminal S-farnesyl-L-cysteine methyl ester (R04496, EC 2.1.1.100). Catalysed by protein-S-isoprenylcysteine O-methyltransferase: Icmt (125354508).
* Farnesylcysteine <=> 2-trans,6-trans-Farnesal. Farnesylcysteine + Oxygen + H2O <=> 2-trans,6-trans-Farnesal + L-Cysteine + Hydrogen peroxide (R09562, EC 1.8.3.5, 1.8.3.6). Catalysed by prenylcysteine oxidase / farnesylcysteine lyase: Pcyox1 (125356306).
* Zymosterol <=> 5alpha-Cholest-8-en-3beta-ol. Zymosterol + NADPH + H+ <=> 5alpha-Cholest-8-en-3beta-ol + NADP+ (R07498, EC 1.3.1.72). Catalysed by Delta24-sterol reductase: Dhcr24.
* Acyl-carrier protein + Malonyl-CoA <=> Malonyl-[acyl-carrier protein]. Malonyl-CoA + Acyl-carrier protein <=> CoA + Malonyl-[acyl-carrier protein] (R01626, EC 2.3.1.39). Catalysed by [acyl-carrier-protein] S-malonyltransferase: Mcat (125347104).
* Acetyl-CoA + Oxaloacetate <=> Citrate. ATP + Citrate + CoA <=> ADP + Orthophosphate + Acetyl-CoA + Oxaloacetate (R00352, EC 2.3.3.8). Catalysed by ATP citrate (pro-S)-lyase: Acly (125365219).
* Acetyl-CoA <=> Malonyl-CoA. ATP + Acetyl-CoA + HCO3- <=> ADP + Orthophosphate + Malonyl-CoA (R00742, EC 6.4.1.2). Catalysed by acetyl-CoA carboxylase / biotin carboxylase 2: Acacb (125349023); acetyl-CoA carboxylase / biotin carboxylase 1: Acaca (125365198).
* Acetaldehyde <=> Acetate. Acetaldehyde + NAD+ + H2O <=> Acetate + NADH + H+ (R00710, EC 1.2.1.3). Catalysed by aldehyde dehydrogenase (NAD+): Aldh16a1 (125339046), Aldh2 (125349114), Aldh1b1 (125356095), Aldh3a2 (125366155); aldehyde dehydrogenase family 9 member A1: Aldh9a1 (125360268); aldehyde dehydrogenase family 7 member A1: Aldh7a1 (125359006).
* Acetate <=> Acetyl-CoA. ATP + Acetate + CoA <=> AMP + Diphosphate + Acetyl-CoA (R00235, EC 6.2.1.1). Catalysed by acetyl-CoA synthetase: Acss1 (125353182), Acss2 (125353406).
* Propanoyl-CoA + Acetyl-CoA <=> 2-Methylacetoacetyl-CoA. Propanoyl-CoA + Acetyl-CoA <=> CoA + 2-Methylacetoacetyl-CoA (R00927, EC 2.3.1.16). Catalysed by acetyl-CoA acyltransferase 2: Acaa2; acetyl-CoA acyltransferase: Hadhb; acetyl-CoA acyltransferase 1: Acaa1, 125345115.
* cis-beta-D-Glucosyl-2-hydroxycinnamate <=> cis-2-Hydroxycinnamate. cis-beta-D-Glucosyl-2-hydroxycinnamate + H2O <=> cis-2-Hydroxycinnamate + D-Glucose (R04998, EC 3.2.1.21). Catalysed by beta-glucosidase: 125364721.
* Acetaldehyde <=> Acetate. Acetaldehyde + NADP+ + H2O <=> Acetate + NADPH + H+ (R00711, EC 1.2.1.5). Catalysed by aldehyde dehydrogenase (NAD(P)+): Aldh3b1 (125361318), 125361330, Aldh3a1 (125365555).
* Very-long-chain acyl-CoA + Malonyl-CoA <=> Very-long-chain 3-oxoacyl-CoA. Very-long-chain acyl-CoA + Malonyl-CoA <=> Very-long-chain 3-oxoacyl-CoA + CO2 + CoA (R10825, EC 2.3.1.199). Catalysed by elongation of very long chain fatty acids protein 6: Elovl6 (125341379); elongation of very long chain fatty acids protein 2: Elovl2 (125352258); elongation of very long chain fatty acids protein 1: Elovl1 (125355031); elongation of very long chain fatty acids protein 3: Elovl3 (125342794); elongation of very long chain fatty acids protein 4: Elovl4 (125357629); elongation of very long chain fatty acids protein 7: Elovl7 (125367843).
* Malonyl-CoA <=> Dodecanoyl-[acyl-carrier protein]. Malonyl-CoA + Acetyl-CoA <=> Dodecanoyl-[acyl-carrier protein] (R11671). Catalysed by [acyl-carrier-protein] S-malonyltransferase: Mcat.
* 4-Hydroxybenzoate + all-trans-Nonaprenyl diphosphate <=> 3-Nonaprenyl-4-hydroxybenzoate. all-trans-Nonaprenyl diphosphate + 4-Hydroxybenzoate <=> Diphosphate + 3-Nonaprenyl-4-hydroxybenzoate (R07273, EC 2.5.1.39). Catalysed by 4-hydroxybenzoate polyprenyltransferase: Coq2.
* (9Z,12Z,15Z)-Octadecatrienoic acid <=> Stearidonic acid. (9Z,12Z,15Z)-Octadecatrienoic acid + Reduced acceptor + Oxygen <=> Stearidonic acid + Acceptor + 2 H2O (R07861, EC 1.14.19.-). Catalysed by acyl-CoA 6-desaturase (Delta-6 desaturase): Fads2 (125362342).
* L-Aspartate <=> Oxaloacetate. L-Aspartate + 2-Oxoglutarate <=> Oxaloacetate + L-Glutamate (R00355, EC 2.6.1.1). Catalysed by aspartate aminotransferase, cytoplasmic: Got1l1, Got1; aspartate aminotransferase, mitochondrial: Got2.
* Pyruvate <=> Phosphoenolpyruvate. ATP + Pyruvate <=> ADP + Phosphoenolpyruvate (R00200, EC 2.7.1.40). Catalysed by pyruvate kinase: Pkm (125367909); pyruvate kinase isozymes R/L: Pklr (125359210).
* Pyruvate <=> Acetyl-CoA. Pyruvate + CoA + NAD+ <=> Acetyl-CoA + CO2 + NADH + H+ (R00209, EC 1.2.1.104). Catalysed by pyruvate dehydrogenase E1 component subunit alpha: Pdha2 (125341583), Pdha1 (125343333); pyruvate dehydrogenase E1 component subunit beta: Pdhb (125358684); dihydrolipoyl dehydrogenase: Dld; pyruvate dehydrogenase E2 component (dihydrolipoyllysine-residue acetyltransferase): 125342378, Dlat (125349575).
